AGORA2 Bacillus cereus VD136: Fructose and mannose metabolism
Organism: Bacillus cereus VD136
5 reactions and 4 genes.

1. D-Fructose 1-Phosphate D-Glyceraldehyde-3-Phosphate-Lyase (FBA2), EC 4.1.2.13
   D-Fructose 1-phosphate <=> Dihydroxyacetone phosphate + D-Glyceraldehyde  (cytosol)
   Genes: IIW_RS02140

2. Hexokinase (D-Fructose:ATP) (HEX7), EC 2.7.1.1, 2.7.1.4
   ATP + D-Fructose => ADP + D-Fructose 6-phosphate + proton  (cytosol)

3. Mannose-6-Phosphate Isomerase (MAN6PI), EC 5.3.1.8
   D-Mannose 6-phosphate <=> D-Fructose 6-phosphate  (cytosol)
   Genes: IIW_RS15765 or IIW_RS26215

4. mannose-1-phosphate guanylyltransferase (MAN1PT), EC 2.7.7.13
   GTP + proton + D-Mannose 1-phosphate => GDP-alpha-D-mannose(2-) + Diphosphate  (cytosol)
   Genes: IIW_RS21640

5. Phosphomannomutase (PMANM), EC 5.4.2.8
   D-Mannose 1-phosphate <=> D-Mannose 6-phosphate  (cytosol)
   Genes: IIW_RS21640